# Arginine biosynthesis - Burkholderia mallei NCTC 10229
KEGG pathway bml00220
Organism: Burkholderia mallei NCTC 10229 (Prokaryotes > Bacteria > Betaproteobacteria > Burkholderia)
Projected from a reference pathway through KEGG orthologs, so not all of it need apply to this organism.
Class: Metabolism > Amino acid metabolism

Ornithine biosynthesis, glutamate => ornithine (module M00028, complete in this genome):
1) L-Glutamate => N-Acetyl-L-glutamate. Acetyl-CoA + L-Glutamate <=> CoA + N-Acetyl-L-glutamate (R00259, EC 2.3.1.1). Catalysed by glutamate N-acetyltransferase / amino-acid N-acetyltransferase: argJ (BMA10229_A1319); amino-acid N-acetyltransferase: argA (BMA10229_A3059).
2) N-Acetyl-L-glutamate => N-Acetyl-L-glutamate 5-phosphate. ATP + N-Acetyl-L-glutamate <=> ADP + N-Acetyl-L-glutamate 5-phosphate (R02649, EC 2.7.2.8). Catalysed by acetylglutamate kinase: argB (BMA10229_A2179).
3) N-Acetyl-L-glutamate 5-phosphate => N-Acetyl-L-glutamate 5-semialdehyde. N-Acetyl-L-glutamate 5-semialdehyde + Orthophosphate + NADP+ <=> N-Acetyl-L-glutamate 5-phosphate + NADPH + H+ (R03443, EC 1.2.1.38). Catalysed by N-acetyl-gamma-glutamyl-phosphate reductase: argC (BMA10229_A1965).
4) N-Acetyl-L-glutamate 5-semialdehyde => N-Acetylornithine. N-Acetylornithine + 2-Oxoglutarate <=> N-Acetyl-L-glutamate 5-semialdehyde + L-Glutamate (R02283, EC 2.6.1.11). Catalysed by acetylornithine/N-succinyldiaminopimelate aminotransferase: argD (BMA10229_A0879).
5) N-Acetylornithine => L-Ornithine. N-Acetylornithine + H2O <=> Acetate + L-Ornithine (R00669, EC 3.5.1.16). Catalysed by acetylornithine deacetylase: argE (BMA10229_A3317). Alternatively: N-Acetylornithine + L-Glutamate <=> L-Ornithine + N-Acetyl-L-glutamate (R02282, EC 2.3.1.35). Catalysed by glutamate N-acetyltransferase / amino-acid N-acetyltransferase: argJ.

Arginine biosynthesis, ornithine => arginine (module M00844, complete in this genome):
1) Carbamoyl phosphate + L-Ornithine => L-Citrulline. Carbamoyl phosphate + L-Ornithine <=> Orthophosphate + L-Citrulline (R01398, EC 2.1.3.3). Catalysed by ornithine carbamoyltransferase: arcB (BMA10229_A0245), argF (BMA10229_A2510).
2) L-Citrulline + L-Aspartate => N-(L-Arginino)succinate. ATP + L-Citrulline + L-Aspartate <=> AMP + Diphosphate + N-(L-Arginino)succinate (R01954, EC 6.3.4.5). Catalysed by argininosuccinate synthase: argG (BMA10229_A2061).
3) N-(L-Arginino)succinate => L-Arginine + Fumarate. N-(L-Arginino)succinate <=> Fumarate + L-Arginine (R01086, EC 4.3.2.1). Catalysed by argininosuccinate lyase: argH (BMA10229_A2991), BMA10229_A3192.

Ornithine-ammonia cycle (module M00978, partly present):
1) Ammonia => L-Glutamine. ATP + L-Glutamate + Ammonia <=> ADP + Orthophosphate + L-Glutamine (R00253, EC 6.3.1.2). Catalysed by glutamine synthetase: BMA10229_A2930, glnA (BMA10229_A3067).
2) L-Glutamine => Carbamoyl phosphate. 2 ATP + L-Glutamine + HCO3- + H2O <=> 2 ADP + Orthophosphate + L-Glutamate + Carbamoyl phosphate (R00575, EC 6.3.5.5). Catalysed by carbamoyl-phosphate synthase large subunit: carB (BMA10229_A0585); carbamoyl-phosphate synthase small subunit: carA (BMA10229_A0587).
3) Carbamoyl phosphate => L-Citrulline. Reaction R01398 (arcB, argF), as in step 1 of module M00844.
4) L-Citrulline => N-(L-Arginino)succinate. Reaction R01954 (argG), as in step 2 of module M00844.
5) N-(L-Arginino)succinate => L-Arginine. Reaction R01086 (argH, BMA10229_A3192), as in step 3 of module M00844.
6) L-Arginine => CO2 + Ammonia. Reaction R13308. No gene is listed for this step.

Further reactions:
  N-Acetyl-L-citrulline => L-Citrulline. N-Acetyl-L-citrulline + H2O <=> Acetate + L-Citrulline (R09107, EC 3.5.1.16). Catalysed by acetylornithine deacetylase: argE.
  L-Glutamate <=> Ammonia. L-Glutamate + NAD+ + H2O <=> 2-Oxoglutarate + Ammonia + NADH + H+ (R00243, EC 1.4.1.3). Catalysed by glutamate dehydrogenase (NAD(P)+): gdhA (BMA10229_A1212).
  Ammonia <=> Carbamoyl phosphate. ATP + Ammonia + HCO3- <=> ADP + Carbamoyl phosphate + H2O (R00150, EC 2.7.2.2). Catalysed by carbamate kinase: arcC (BMA10229_A0246).
  L-Glutamate <=> Ammonia. L-Glutamate + NADP+ + H2O <=> 2-Oxoglutarate + Ammonia + NADPH + H+ (R00248, EC 1.4.1.3). Catalysed by glutamate dehydrogenase (NAD(P)+): gdhA.
  L-Arginine <=> L-Citrulline. L-Arginine + H2O <=> L-Citrulline + Ammonia (R00552, EC 3.5.3.6). Catalysed by arginine deiminase: arcA (BMA10229_A0244).
  L-Glutamine => Ammonia. L-Glutamine + H2O <=> L-Glutamate + Ammonia (R00256, EC 3.5.1.2, 6.3.5.5). Catalysed by glutaminase: glsA (BMA10229_0029); carbamoyl-phosphate synthase large subunit: carB; carbamoyl-phosphate synthase small subunit: carA.
  Urea => Ammonia + HCO3-. Urea + 2 H2O <=> HCO3- + 2 Ammonia (R13420, EC 3.5.1.5). Catalysed by urease subunit alpha: ureC (BMA10229_A2557); urease subunit beta: ureB (BMA10229_A2558); urease subunit gamma: ureA (BMA10229_A2559).

Compounds on the reference map, across all species:
CO2; Ammonia; L-Glutamate; 2-Oxoglutarate; L-Aspartate; L-Arginine; L-Glutamine; L-Ornithine; Urea; Fumarate; Carbamoyl phosphate; L-Citrulline; N-Acetylornithine; N-Acetyl-L-glutamate; Urea-1-carboxylate; N-Acetyl-L-glutamate 5-semialdehyde; N-(L-Arginino)succinate; N-Acetyl-L-glutamate 5-phosphate; N-Acetyl-L-citrulline; LysW-L-glutamate; LysW-L-glutamyl 5-phosphate; LysW-L-glutamate 5-semialdehyde; LysW-L-ornithine

Modules complete in this genome:
  Ornithine biosynthesis, glutamate => ornithine (M00028)
  Arginine biosynthesis, ornithine => arginine (M00844)

Related pathways:
  Citrate cycle (TCA cycle); Pyrimidine metabolism; Alanine, aspartate and glutamate metabolism; Arginine and proline metabolism; D-Amino acid metabolism; Nitrogen metabolism
